One subsystem of ecModel_batch (SysBioChalmers/EnzymeConstrained_humanModels), a genome-scale metabolic model of Homo sapiens: 120 reactions and 26 genes.

1. (arm)
   NADP+ + retinol -> pmet_HMR_6632  (endoplasmic reticulum)
   Genes: RDH11 or RDH10 or DHRS3

2. (No1)
   0.15432 prot_Q8TC12 [extracellular] + pmet_HMR_6632 [endoplasmic reticulum] -> H+ [endoplasmic reticulum] + NADPH [endoplasmic reticulum] + retinal [endoplasmic reticulum]
   Genes: RDH11

3. (No1)
   H2O [endoplasmic reticulum] + NAD+ [endoplasmic reticulum] + retinal [endoplasmic reticulum] + 0.0039683 prot_O94788 [extracellular] -> 2 H+ [endoplasmic reticulum] + NADH [endoplasmic reticulum] + retinoate [endoplasmic reticulum]
   Genes: ALDH1A2

4. (reversible)
   retinoate -> 9-cis-retinoate  (endoplasmic reticulum)

5. HMR_6660
   9-cis-retinoate -> retinoate  (endoplasmic reticulum)

6. (arm)
   H+ + NADPH + O2 + retinoate -> pmet_HMR_6658  (endoplasmic reticulum)
   Genes: CYP1B1 or CYP2U1 or CYP2S1

7. (No1)
   2.1786e-05 prot_Q16678 [extracellular] + pmet_HMR_6658 [endoplasmic reticulum] -> 18-hydroxy-all-trans-retinoate [endoplasmic reticulum] + H2O [endoplasmic reticulum] + NADP+ [endoplasmic reticulum]
   Genes: CYP1B1

8. (No2)
   2.1786e-05 prot_Q7Z449 [extracellular] + pmet_HMR_6658 [endoplasmic reticulum] -> 18-hydroxy-all-trans-retinoate [endoplasmic reticulum] + H2O [endoplasmic reticulum] + NADP+ [endoplasmic reticulum]
   Genes: CYP2U1

9. (No3)
   2.1786e-05 prot_Q96SQ9 [extracellular] + pmet_HMR_6658 [endoplasmic reticulum] -> 18-hydroxy-all-trans-retinoate [endoplasmic reticulum] + H2O [endoplasmic reticulum] + NADP+ [endoplasmic reticulum]
   Genes: CYP2S1

10. (No1)
   H+ [endoplasmic reticulum] + NADPH [endoplasmic reticulum] + O2 [endoplasmic reticulum] + retinoate [endoplasmic reticulum] + 1.177e-05 prot_O43174 [extracellular] -> 4-hydroxy-all-trans-retinoate [endoplasmic reticulum] + H2O [endoplasmic reticulum] + NADP+ [endoplasmic reticulum]
   Genes: CYP26A1

11. (No1)
   4-hydroxy-all-trans-retinoate [endoplasmic reticulum] + NADPH [endoplasmic reticulum] + O2 [endoplasmic reticulum] + 1.177e-05 prot_Q9NR63 [extracellular] -> 4-oxo-all-trans-retinoate [endoplasmic reticulum] + H+ [endoplasmic reticulum] + H2O [endoplasmic reticulum] + NADP+ [endoplasmic reticulum]
   Genes: CYP26B1

12. (reversible) (No1)
   2 H+ [endoplasmic reticulum] + NADH [endoplasmic reticulum] + retinoate [endoplasmic reticulum] + 0.0039683 prot_O94788 [extracellular] -> 13-cis-retinal [endoplasmic reticulum] + H2O [endoplasmic reticulum] + NAD+ [endoplasmic reticulum]
   Genes: ALDH1A2

13. (No1)
   13-cis-retinal [endoplasmic reticulum] + H2O [endoplasmic reticulum] + NAD+ [endoplasmic reticulum] + 8.4175e-05 prot_O94788 [extracellular] -> 2 H+ [endoplasmic reticulum] + NADH [endoplasmic reticulum] + retinoate [endoplasmic reticulum]
   Genes: ALDH1A2

14. (No1)
   13-cis-retinal [endoplasmic reticulum] + H2O [endoplasmic reticulum] + NAD+ [endoplasmic reticulum] + 8.4175e-05 prot_O94788 [extracellular] -> 13-cis-retinoate [endoplasmic reticulum] + 2 H+ [endoplasmic reticulum] + NADH [endoplasmic reticulum]
   Genes: ALDH1A2

15. (No1)
   13-cis-retinoate [endoplasmic reticulum] + H+ [endoplasmic reticulum] + NADPH [endoplasmic reticulum] + O2 [endoplasmic reticulum] + 1.177e-05 prot_Q9NR63 [extracellular] -> 4-oxo-13-cis-retinoate [endoplasmic reticulum] + H2O [endoplasmic reticulum] + NADP+ [endoplasmic reticulum]
   Genes: CYP26B1

16. (reversible) (No1)
   13-cis-retinoate [endoplasmic reticulum] + 2 H+ [endoplasmic reticulum] + NADH [endoplasmic reticulum] + 0.0039683 prot_O94788 [extracellular] -> 13-cis-retinal [endoplasmic reticulum] + H2O [endoplasmic reticulum] + NAD+ [endoplasmic reticulum]
   Genes: ALDH1A2

17. (No1)
   13-cis-retinal [endoplasmic reticulum] + H+ [endoplasmic reticulum] + NADPH [endoplasmic reticulum] + O2 [endoplasmic reticulum] + 1.177e-05 prot_O43174 [extracellular] -> 4-OH-13-cis-retinal [endoplasmic reticulum] + H2O [endoplasmic reticulum] + NADP+ [endoplasmic reticulum]
   Genes: CYP26A1

18. (No1)
   9-cis-retinoate [endoplasmic reticulum] + NADPH [endoplasmic reticulum] + O2 [endoplasmic reticulum] + 1.177e-05 prot_Q9NR63 [extracellular] -> 4-oxo-9-cis-retinoate [endoplasmic reticulum] + H+ [endoplasmic reticulum] + H2O [endoplasmic reticulum] + NADP+ [endoplasmic reticulum]
   Genes: CYP26B1

19. (No1)
   4-oxo-9-cis-retinoate [endoplasmic reticulum] + UDP-glucuronate [endoplasmic reticulum] + 1.9399e-07 prot_P36537 [extracellular] -> 4-oxo-9-cis-retinoyl-beta-glucuronide [endoplasmic reticulum] + UDP [endoplasmic reticulum]
   Genes: UGT2B10

20. (reversible) (No1)
   9-cis-retinoate [endoplasmic reticulum] + 2 H+ [endoplasmic reticulum] + NADH [endoplasmic reticulum] + 0.0039683 prot_O94788 [extracellular] -> 9-cis-retinal [endoplasmic reticulum] + H2O [endoplasmic reticulum] + NAD+ [endoplasmic reticulum]
   Genes: ALDH1A2

21. (No1)
   9-cis-retinal [endoplasmic reticulum] + H2O [endoplasmic reticulum] + NAD+ [endoplasmic reticulum] + 8.4175e-05 prot_O94788 [extracellular] -> 9-cis-retinoate [endoplasmic reticulum] + 2 H+ [endoplasmic reticulum] + NADH [endoplasmic reticulum]
   Genes: ALDH1A2

22. (No1)
   9-cis-retinal [endoplasmic reticulum] + H+ [endoplasmic reticulum] + NADPH [endoplasmic reticulum] + O2 [endoplasmic reticulum] + 2.1786e-05 prot_P05177 [extracellular] -> 4-OH-9-cis-retinal [endoplasmic reticulum] + H2O [endoplasmic reticulum] + NADP+ [endoplasmic reticulum]
   Genes: CYP1A2

23. (No1)
   4-OH-9-cis-retinal [endoplasmic reticulum] + NADPH [endoplasmic reticulum] + O2 [endoplasmic reticulum] + 2.1786e-05 prot_P05177 [extracellular] -> 4-oxo-9-cis-retinal [endoplasmic reticulum] + H+ [endoplasmic reticulum] + H2O [endoplasmic reticulum] + NADP+ [endoplasmic reticulum]
   Genes: CYP1A2

24. (No1)
   H+ [endoplasmic reticulum] + NADPH [endoplasmic reticulum] + O2 [endoplasmic reticulum] + retinal [endoplasmic reticulum] + 2.1786e-05 prot_P05177 [extracellular] -> 4-OH-retinal [endoplasmic reticulum] + H2O [endoplasmic reticulum] + NADP+ [endoplasmic reticulum]
   Genes: CYP1A2

25. (No2)
   0.15432 prot_Q8IZV5 [extracellular] + pmet_HMR_6632 [endoplasmic reticulum] -> H+ [endoplasmic reticulum] + NADPH [endoplasmic reticulum] + retinal [endoplasmic reticulum]
   Genes: RDH10

26. (No3)
   0.15432 prot_O75911 [extracellular] + pmet_HMR_6632 [endoplasmic reticulum] -> H+ [endoplasmic reticulum] + NADPH [endoplasmic reticulum] + retinal [endoplasmic reticulum]
   Genes: DHRS3

27. (arm)
   NAD+ + retinol -> pmet_HMR_6633  (endoplasmic reticulum)
   Genes: RDH5 or ADHFE1 or ADH6 or ADH5

28. (No1)
   2.2401e-09 prot_Q92781 [extracellular] + pmet_HMR_6633 [endoplasmic reticulum] -> H+ [endoplasmic reticulum] + NADH [endoplasmic reticulum] + retinal [endoplasmic reticulum]
   Genes: RDH5

29. (No2)
   0.0064977 prot_Q8IWW8 [extracellular] + pmet_HMR_6633 [endoplasmic reticulum] -> H+ [endoplasmic reticulum] + NADH [endoplasmic reticulum] + retinal [endoplasmic reticulum]
   Genes: ADHFE1

30. (No3)
   0.00038742 prot_P28332 [extracellular] + pmet_HMR_6633 [endoplasmic reticulum] -> H+ [endoplasmic reticulum] + NADH [endoplasmic reticulum] + retinal [endoplasmic reticulum]
   Genes: ADH6

31. (No4)
   1.5288e-07 prot_P11766 [extracellular] + pmet_HMR_6633 [endoplasmic reticulum] -> H+ [endoplasmic reticulum] + NADH [endoplasmic reticulum] + retinal [endoplasmic reticulum]
   Genes: ADH5

32. (No1)
   H+ [endoplasmic reticulum] + NADPH [endoplasmic reticulum] + O2 [endoplasmic reticulum] + retinol [endoplasmic reticulum] + 1.177e-05 prot_Q9NR63 [extracellular] -> 4-hydroxyvitamin A1 [endoplasmic reticulum] + H2O [endoplasmic reticulum] + NADP+ [endoplasmic reticulum]
   Genes: CYP26B1

33. (No1)
   4-OH-9-cis-retinal [cytosol] + NADPH [cytosol] + O2 [cytosol] + 2.1786e-05 prot_P05177 [extracellular] -> 4-oxo-9-cis-retinal [cytosol] + H+ [cytosol] + H2O [cytosol] + NADP+ [cytosol]
   Genes: CYP1A2

34. HMR_6651
   retinal -> 11-cis-retinal  (cytosol)
   Genes: RBP2

35. (arm)
   11-cis-retinal + H+ + NADH -> pmet_HMR_6638  (cytosol)
   Genes: RDH5 or DHRS4 or DHRS4L2 or RBP3

36. (No1)
   2.2401e-09 prot_Q92781 [extracellular] + pmet_HMR_6638 [cytosol] -> 11-cis-retinol [cytosol] + NAD+ [cytosol]
   Genes: RDH5

37. HMR_8711
   11-cis-retinol -> retinol  (cytosol)

38. (reversible)
   retinol -> 11-cis-retinol  (cytosol)

39. (No1)
   11-cis-retinol [cytosol] + PC-LD pool [cytosol] + 0.031746 prot_O75907 [extracellular] -> 11-cis-retinyl-palmitate [cytosol] + 1-lysolecithin pool [cytosol]
   Genes: DGAT1

40. (reversible) (No1)
   11-cis-retinyl-palmitate [cytosol] + CoA [cytosol] + 0.031746 prot_O75907 [extracellular] -> 11-cis-retinol [cytosol] + palmitoyl-CoA [cytosol]
   Genes: DGAT1

41. (No1)
   11-cis-retinol [cytosol] + palmitoyl-CoA [cytosol] + 0.00030193 prot_O75907 [extracellular] -> 11-cis-retinyl-palmitate [cytosol] + CoA [cytosol]
   Genes: DGAT1

42. (reversible) (arm)
   11-cis-retinol + NAD+ -> pmet_HMR_6638_REV  (cytosol)
   Genes: RDH5 or DHRS4 or DHRS4L2 or RBP3

43. (reversible) (No1)
   2.2401e-09 prot_Q92781 [extracellular] + pmet_HMR_6638_REV [cytosol] -> 11-cis-retinal [cytosol] + H+ [cytosol] + NADH [cytosol]
   Genes: RDH5

44. (arm)
   11-cis-retinal + H+ + NADPH -> pmet_HMR_8709  (cytosol)
   Genes: RDH5 or DHRS4 or DHRS4L2 or RBP3

45. (No1)
   2.2401e-09 prot_Q92781 [extracellular] + pmet_HMR_8709 [cytosol] -> 11-cis-retinol [cytosol] + NADP+ [cytosol]
   Genes: RDH5

46. (reversible) (arm)
   11-cis-retinol + NADP+ -> pmet_HMR_8709_REV  (cytosol)
   Genes: RDH5 or DHRS4 or DHRS4L2 or RBP3

47. (reversible) (No1)
   2.2401e-09 prot_Q92781 [extracellular] + pmet_HMR_8709_REV [cytosol] -> 11-cis-retinal [cytosol] + H+ [cytosol] + NADPH [cytosol]
   Genes: RDH5

48. (reversible) (No2)
   1.1431e-06 prot_Q9BTZ2 [extracellular] + pmet_HMR_8709_REV [cytosol] -> 11-cis-retinal [cytosol] + H+ [cytosol] + NADPH [cytosol]
   Genes: DHRS4

49. (reversible) (No3)
   1.1067e-06 prot_Q6PKH6 [extracellular] + pmet_HMR_8709_REV [cytosol] -> 11-cis-retinal [cytosol] + H+ [cytosol] + NADPH [cytosol]
   Genes: DHRS4L2

50. (reversible) (No4)
   1.1431e-06 prot_P10745 [extracellular] + pmet_HMR_8709_REV [cytosol] -> 11-cis-retinal [cytosol] + H+ [cytosol] + NADPH [cytosol]
   Genes: RBP3

51. (No2)
   1.5518e-06 prot_Q9BTZ2 [extracellular] + pmet_HMR_8709 [cytosol] -> 11-cis-retinol [cytosol] + NADP+ [cytosol]
   Genes: DHRS4

52. (No3)
   1.5518e-06 prot_Q6PKH6 [extracellular] + pmet_HMR_8709 [cytosol] -> 11-cis-retinol [cytosol] + NADP+ [cytosol]
   Genes: DHRS4L2

53. (No4)
   1.5518e-06 prot_P10745 [extracellular] + pmet_HMR_8709 [cytosol] -> 11-cis-retinol [cytosol] + NADP+ [cytosol]
   Genes: RBP3

54. (reversible) (No2)
   1.1292e-06 prot_Q9BTZ2 [extracellular] + pmet_HMR_6638_REV [cytosol] -> 11-cis-retinal [cytosol] + H+ [cytosol] + NADH [cytosol]
   Genes: DHRS4

55. (reversible) (No3)
   1.5288e-07 prot_Q6PKH6 [extracellular] + pmet_HMR_6638_REV [cytosol] -> 11-cis-retinal [cytosol] + H+ [cytosol] + NADH [cytosol]
   Genes: DHRS4L2

56. (reversible) (No4)
   1.1292e-06 prot_P10745 [extracellular] + pmet_HMR_6638_REV [cytosol] -> 11-cis-retinal [cytosol] + H+ [cytosol] + NADH [cytosol]
   Genes: RBP3

57. (arm)
   NADP+ + retinol -> pmet_HMR_6630  (cytosol)
   Genes: RDH11 or RDH10 or DHRS3

58. (No1)
   pmet_HMR_6630 [cytosol] + 0.15432 prot_Q8TC12 [extracellular] -> H+ [cytosol] + NADPH [cytosol] + retinal [cytosol]
   Genes: RDH11

59. (reversible)
   retinal -> 13-cis-retinal  (cytosol)

60. HMR 6672
   13-cis-retinal -> retinal  (cytosol)

61. (reversible)
   PE-LD pool + retinal -> APE + H+ + H2O  (cytosol)

62. HMR_6690
   APE + H+ + H2O -> PE-LD pool + retinal  (cytosol)

63. (reversible)
   APE + H+ + retinal -> A2PE-H2 + H2O  (cytosol)

64. HMR_6691
   A2PE-H2 + H2O -> APE + H+ + retinal  (cytosol)

65. (reversible)
   retinal -> 9-cis-retinal  (cytosol)

66. HMR_8702
   9-cis-retinal -> retinal  (cytosol)

67. (reversible)
   H2O + NADP+ + retinal -> 2 H+ + NADPH + retinoate  (cytosol)

68. HMR_8698
   2 H+ + NADPH + retinoate -> H2O + NADP+ + retinal  (cytosol)

69. (No1)
   H2O [cytosol] + NAD+ [cytosol] + retinal [cytosol] + 0.0039683 prot_O94788 [extracellular] -> 2 H+ [cytosol] + NADH [cytosol] + retinoate [cytosol]
   Genes: ALDH1A2

70. (reversible)
   retinoate -> 9-cis-retinoate  (cytosol)

71. HMR_6659
   9-cis-retinoate -> retinoate  (cytosol)

72. (arm)
   H+ + NADPH + O2 + retinoate -> pmet_HMR_6657  (cytosol)
   Genes: CYP1B1 or CYP2U1 or CYP2S1

73. (No1)
   2.1786e-05 prot_Q16678 [extracellular] + pmet_HMR_6657 [cytosol] -> 18-hydroxy-all-trans-retinoate [cytosol] + H2O [cytosol] + NADP+ [cytosol]
   Genes: CYP1B1

74. (No2)
   2.1786e-05 prot_Q7Z449 [extracellular] + pmet_HMR_6657 [cytosol] -> 18-hydroxy-all-trans-retinoate [cytosol] + H2O [cytosol] + NADP+ [cytosol]
   Genes: CYP2U1

75. (No3)
   2.1786e-05 prot_Q96SQ9 [extracellular] + pmet_HMR_6657 [cytosol] -> 18-hydroxy-all-trans-retinoate [cytosol] + H2O [cytosol] + NADP+ [cytosol]
   Genes: CYP2S1

76. (No1)
   H+ [cytosol] + NADPH [cytosol] + O2 [cytosol] + retinoate [cytosol] + 1.177e-05 prot_O43174 [extracellular] -> 4-hydroxy-all-trans-retinoate [cytosol] + H2O [cytosol] + NADP+ [cytosol]
   Genes: CYP26A1

77. (No1)
   4-hydroxy-all-trans-retinoate [cytosol] + NADPH [cytosol] + O2 [cytosol] + 1.177e-05 prot_Q9NR63 [extracellular] -> 4-oxo-all-trans-retinoate [cytosol] + H+ [cytosol] + H2O [cytosol] + NADP+ [cytosol]
   Genes: CYP26B1

78. (No1)
   9-cis-retinoate [cytosol] + NADPH [cytosol] + O2 [cytosol] + 1.177e-05 prot_Q9NR63 [extracellular] -> 4-oxo-9-cis-retinoate [cytosol] + H+ [cytosol] + H2O [cytosol] + NADP+ [cytosol]
   Genes: CYP26B1

79. (No1)
   4-oxo-9-cis-retinoate [cytosol] + UDP-glucuronate [cytosol] + 1.9399e-07 prot_P36537 [extracellular] -> 4-oxo-9-cis-retinoyl-beta-glucuronide [cytosol] + UDP [cytosol]
   Genes: UGT2B10

80. (reversible) (No1)
   4-oxo-9-cis-retinoyl-beta-glucuronide [cytosol] + UDP [cytosol] + 1.9399e-07 prot_P36537 [extracellular] -> 4-oxo-9-cis-retinoate [cytosol] + UDP-glucuronate [cytosol]
   Genes: UGT2B10

81. (arm)
   9-cis-retinal + H+ + NADH -> pmet_HMR_6644  (cytosol)
   Genes: RDH5 or DHRS4 or DHRS4L2 or RBP3

82. (No1)
   2.2401e-09 prot_Q92781 [extracellular] + pmet_HMR_6644 [cytosol] -> 9-cis-retinol [cytosol] + NAD+ [cytosol]
   Genes: RDH5

83. (reversible) (arm)
   9-cis-retinol + NAD+ -> pmet_HMR_6644_REV  (cytosol)
   Genes: RDH5 or DHRS4 or DHRS4L2 or RBP3

84. (reversible) (No1)
   2.2401e-09 prot_Q92781 [extracellular] + pmet_HMR_6644_REV [cytosol] -> 9-cis-retinal [cytosol] + H+ [cytosol] + NADH [cytosol]
   Genes: RDH5

85. (reversible) (No2)
   1.1292e-06 prot_Q9BTZ2 [extracellular] + pmet_HMR_6644_REV [cytosol] -> 9-cis-retinal [cytosol] + H+ [cytosol] + NADH [cytosol]
   Genes: DHRS4

86. (reversible) (No3)
   1.5288e-07 prot_Q6PKH6 [extracellular] + pmet_HMR_6644_REV [cytosol] -> 9-cis-retinal [cytosol] + H+ [cytosol] + NADH [cytosol]
   Genes: DHRS4L2

87. (reversible) (No4)
   1.1292e-06 prot_P10745 [extracellular] + pmet_HMR_6644_REV [cytosol] -> 9-cis-retinal [cytosol] + H+ [cytosol] + NADH [cytosol]
   Genes: RBP3

88. (No2)
   0.0039683 prot_Q9BTZ2 [extracellular] + pmet_HMR_6644 [cytosol] -> 9-cis-retinol [cytosol] + NAD+ [cytosol]
   Genes: DHRS4

89. (No3)
   5.4466e-07 prot_Q6PKH6 [extracellular] + pmet_HMR_6644 [cytosol] -> 9-cis-retinol [cytosol] + NAD+ [cytosol]
   Genes: DHRS4L2

90. (No4)
   0.0039683 prot_P10745 [extracellular] + pmet_HMR_6644 [cytosol] -> 9-cis-retinol [cytosol] + NAD+ [cytosol]
   Genes: RBP3

91. HMR_6692
   A2PE-H2 + FAD -> A2PE + FADH2  (cytosol)

92. HMR_6693
   A2PE + H2O -> N-retinylidene-N-retinylethanolamine + phosphatidate-LD-PE pool  (cytosol)

93. (reversible)
   N-retinylidene-N-retinylethanolamine + phosphatidate-LD-PE pool -> A2PE + H2O  (cytosol)

94. (reversible)
   A2PE + FADH2 -> A2PE-H2 + FAD  (cytosol)

95. (No1)
   13-cis-retinal [cytosol] + H2O [cytosol] + NAD+ [cytosol] + 8.4175e-05 prot_O94788 [extracellular] -> 13-cis-retinoate [cytosol] + 2 H+ [cytosol] + NADH [cytosol]
   Genes: ALDH1A2

96. (No1)
   13-cis-retinoate [cytosol] + H+ [cytosol] + NADPH [cytosol] + O2 [cytosol] + 1.177e-05 prot_Q9NR63 [extracellular] -> 5,8-epoxy-13-cis-retinoate [cytosol] + H2O [cytosol] + NADP+ [cytosol]
   Genes: CYP26B1

97. (reversible) (No1)
   13-cis-retinoate [cytosol] + 2 H+ [cytosol] + NADH [cytosol] + 0.0039683 prot_O94788 [extracellular] -> 13-cis-retinal [cytosol] + H2O [cytosol] + NAD+ [cytosol]
   Genes: ALDH1A2

98. (No1)
   13-cis-retinal [cytosol] + H+ [cytosol] + NADPH [cytosol] + O2 [cytosol] + 1.177e-05 prot_O43174 [extracellular] -> 4-OH-13-cis-retinal [cytosol] + H2O [cytosol] + NADP+ [cytosol]
   Genes: CYP26A1

99. (No1)
   13-cis-retinal [cytosol] + H+ [cytosol] + NADH [cytosol] + 2.2401e-09 prot_Q92781 [extracellular] -> 13-cis-retinol [cytosol] + NAD+ [cytosol]
   Genes: RDH5

100. (reversible) (No1)
   13-cis-retinol [cytosol] + NAD+ [cytosol] + 2.2401e-09 prot_Q92781 [extracellular] -> 13-cis-retinal [cytosol] + H+ [cytosol] + NADH [cytosol]
   Genes: RDH5

101. (No2)
   0.15432 prot_Q8IZV5 [extracellular] + pmet_HMR_6630 [cytosol] -> H+ [cytosol] + NADPH [cytosol] + retinal [cytosol]
   Genes: RDH10

102. (No3)
   pmet_HMR_6630 [cytosol] + 0.15432 prot_O75911 [extracellular] -> H+ [cytosol] + NADPH [cytosol] + retinal [cytosol]
   Genes: DHRS3

103. (arm)
   NAD+ + retinol -> pmet_HMR_6631  (cytosol)
   Genes: RDH5 or ADHFE1 or ADH6 or ADH5

104. (No1)
   pmet_HMR_6631 [cytosol] + 2.2401e-09 prot_Q92781 [extracellular] -> H+ [cytosol] + NADH [cytosol] + retinal [cytosol]
   Genes: RDH5

105. (No2)
   0.0064977 prot_Q8IWW8 [extracellular] + pmet_HMR_6631 [cytosol] -> H+ [cytosol] + NADH [cytosol] + retinal [cytosol]
   Genes: ADHFE1

106. (No3)
   0.00038742 prot_P28332 [extracellular] + pmet_HMR_6631 [cytosol] -> H+ [cytosol] + NADH [cytosol] + retinal [cytosol]
   Genes: ADH6

107. (No4)
   1.5288e-07 prot_P11766 [extracellular] + pmet_HMR_6631 [cytosol] -> H+ [cytosol] + NADH [cytosol] + retinal [cytosol]
   Genes: ADH5

108. (No1)
   NADPH [cytosol] + O2 [cytosol] + retinol [cytosol] + 1.177e-05 prot_O43174 [extracellular] -> 4-oxoretinol [cytosol] + H+ [cytosol] + H2O [cytosol] + NADP+ [cytosol]
   Genes: CYP26A1

109. (No1)
   PC-LD pool [cytosol] + retinol [cytosol] + 0.031746 prot_O75907 [extracellular] -> 1-lysolecithin pool [cytosol] + retinyl-ester [cytosol]
   Genes: DGAT1

110. (arm)
   H2O + retinyl-ester -> pmet_HMR_6636  (cytosol)
   Genes: PNPLA4 or DAGLA or DAGLB or CES2 or PNPLA2 or PNLIPRP2

111. (No1)
   3.1095e-08 prot_P41247 [extracellular] + pmet_HMR_6636 [cytosol] -> fatty acid-retinol pool [cytosol] + retinol [cytosol]
   Genes: PNPLA4

112. (No1)
   H+ [cytosol] + NADPH [cytosol] + O2 [cytosol] + retinol [cytosol] + 1.177e-05 prot_Q9NR63 [extracellular] -> 4-hydroxyvitamin A1 [cytosol] + H2O [cytosol] + NADP+ [cytosol]
   Genes: CYP26B1

113. (No2)
   4.2735e-08 prot_Q9Y4D2 [extracellular] + pmet_HMR_6636 [cytosol] -> fatty acid-retinol pool [cytosol] + retinol [cytosol]
   Genes: DAGLA

114. (No3)
   4.2735e-08 prot_Q8NCG7 [extracellular] + pmet_HMR_6636 [cytosol] -> fatty acid-retinol pool [cytosol] + retinol [cytosol]
   Genes: DAGLB

115. (No4)
   4.2669e-07 prot_O00748 [extracellular] + pmet_HMR_6636 [cytosol] -> fatty acid-retinol pool [cytosol] + retinol [cytosol]
   Genes: CES2

116. (No5)
   3.1095e-08 prot_Q96AD5 [extracellular] + pmet_HMR_6636 [cytosol] -> fatty acid-retinol pool [cytosol] + retinol [cytosol]
   Genes: PNPLA2

117. (No6)
   3.1095e-08 prot_P54317 [extracellular] + pmet_HMR_6636 [cytosol] -> fatty acid-retinol pool [cytosol] + retinol [cytosol]
   Genes: PNLIPRP2

118. (No2)
   0.00021044 prot_Q9BTZ2 [extracellular] + pmet_HMR_6638 [cytosol] -> 11-cis-retinol [cytosol] + NAD+ [cytosol]
   Genes: DHRS4

119. (No3)
   pmet_HMR_6638 [cytosol] + 5.4466e-07 prot_Q6PKH6 [extracellular] -> 11-cis-retinol [cytosol] + NAD+ [cytosol]
   Genes: DHRS4L2

120. (No4)
   pmet_HMR_6638 [cytosol] + 0.00021044 prot_P10745 [extracellular] -> 11-cis-retinol [cytosol] + NAD+ [cytosol]
   Genes: RBP3

Genes: RBP2, RDH11, RDH10, DHRS3, RDH5, ADHFE1, ADH6, ADH5, CYP26A1, DGAT1, PNPLA4, DAGLA, DAGLB, CES2, PNPLA2, PNLIPRP2, DHRS4, DHRS4L2, RBP3, CYP26B1, ALDH1A2, CYP1A2, CYP1B1, CYP2U1, CYP2S1, UGT2B10

Subsystem: Retinol metabolism